# Metabolic pathways - Molothrus aeneus (bronzed cowbird) (part 1 of 8)
KEGG pathway maen01100
Organism: Molothrus aeneus (bronzed cowbird) (Eukaryotes > Animals > Birds > Passeriformes)
Projected from a reference pathway through KEGG orthologs, so not all of it need apply to this organism.
Only part of this genome's gene assignments is listed here.
Class: Pathway map

[Fatty acid biosynthesis, elongation (module M00083, complete in this genome)]
1) Acetyl-[acyl-carrier protein] + Malonyl-[acyl-carrier protein] <=> Acetoacetyl-[acp]. Acetyl-[acyl-carrier protein] + Malonyl-[acyl-carrier protein] <=> Acetoacetyl-[acp] + CO2 + Acyl-carrier protein (R04355, EC 2.3.1.179, 2.3.1.85). Catalysed by fatty acid synthase, animal type: FASN (136566757); 3-oxoacyl-[acyl-carrier-protein] synthase II: OXSM (136570500).
2) Acetoacetyl-[acp] <=> (3R)-3-Hydroxybutanoyl-[acyl-carrier protein]. (3R)-3-Hydroxybutanoyl-[acyl-carrier protein] + NADP+ <=> Acetoacetyl-[acp] + NADPH + H+ (R04533, EC 2.3.1.85). Catalysed by fatty acid synthase, animal type: FASN.
3) (3R)-3-Hydroxybutanoyl-[acyl-carrier protein] <=> But-2-enoyl-[acyl-carrier protein]. (3R)-3-Hydroxybutanoyl-[acyl-carrier protein] <=> But-2-enoyl-[acyl-carrier protein] + H2O (R04428, EC 2.3.1.85, 4.2.1.-). Catalysed by fatty acid synthase, animal type: FASN; 3-hydroxyacyl-thioester dehydratase, animal type: HTD2 (136561625).
4) But-2-enoyl-[acyl-carrier protein] <=> Butyryl-[acp]. Butyryl-[acp] + NADP+ <=> But-2-enoyl-[acyl-carrier protein] + NADPH + H+ (R04430, EC 2.3.1.85, 1.3.1.-). Catalysed by fatty acid synthase, animal type: FASN; mitochondrial enoyl-[acyl-carrier protein] reductase / trans-2-enoyl-CoA reductase: MECR (136565999).
5) Butyryl-[acp] + Malonyl-[acyl-carrier protein] <=> 3-Oxohexanoyl-[acp]. Butyryl-[acp] + Malonyl-[acyl-carrier protein] <=> 3-Oxohexanoyl-[acp] + CO2 + Acyl-carrier protein (R04952, EC 2.3.1.179, 2.3.1.85). Catalysed by fatty acid synthase, animal type: FASN; 3-oxoacyl-[acyl-carrier-protein] synthase II: OXSM.
6) 3-Oxohexanoyl-[acp] <=> (3R)-3-Hydroxyhexanoyl-[acyl-carrier protein]. (3R)-3-Hydroxyhexanoyl-[acyl-carrier protein] + NADP+ <=> 3-Oxohexanoyl-[acp] + NADPH + H+ (R04953, EC 2.3.1.85). Catalysed by fatty acid synthase, animal type: FASN.
7) (3R)-3-Hydroxyhexanoyl-[acyl-carrier protein] <=> trans-Hex-2-enoyl-[acp]. (3R)-3-Hydroxyhexanoyl-[acyl-carrier protein] <=> trans-Hex-2-enoyl-[acp] + H2O (R04954, EC 2.3.1.85, 4.2.1.-). Catalysed by fatty acid synthase, animal type: FASN; 3-hydroxyacyl-thioester dehydratase, animal type: HTD2.
8) trans-Hex-2-enoyl-[acp] <=> Hexanoyl-[acp]. Hexanoyl-[acp] + NADP+ <=> trans-Hex-2-enoyl-[acp] + NADPH + H+ (R04956, EC 2.3.1.85, 1.3.1.-). Catalysed by fatty acid synthase, animal type: FASN; mitochondrial enoyl-[acyl-carrier protein] reductase / trans-2-enoyl-CoA reductase: MECR.
9) Hexanoyl-[acp] + Malonyl-[acyl-carrier protein] <=> 3-Oxooctanoyl-[acp]. Hexanoyl-[acp] + Malonyl-[acyl-carrier protein] <=> 3-Oxooctanoyl-[acp] + CO2 + Acyl-carrier protein (R04957, EC 2.3.1.179, 2.3.1.85). Catalysed by fatty acid synthase, animal type: FASN; 3-oxoacyl-[acyl-carrier-protein] synthase II: OXSM.
10) 3-Oxooctanoyl-[acp] <=> (3R)-3-Hydroxyoctanoyl-[acyl-carrier protein]. (3R)-3-Hydroxyoctanoyl-[acyl-carrier protein] + NADP+ <=> 3-Oxooctanoyl-[acp] + NADPH + H+ (R04536, EC 2.3.1.85). Catalysed by fatty acid synthase, animal type: FASN.
11) (3R)-3-Hydroxyoctanoyl-[acyl-carrier protein] <=> trans-Oct-2-enoyl-[acp]. (3R)-3-Hydroxyoctanoyl-[acyl-carrier protein] <=> trans-Oct-2-enoyl-[acp] + H2O (R04537, EC 2.3.1.85, 4.2.1.-). Catalysed by fatty acid synthase, animal type: FASN; 3-hydroxyacyl-thioester dehydratase, animal type: HTD2.
12) trans-Oct-2-enoyl-[acp] <=> Octanoyl-[acp]. Octanoyl-[acp] + NADP+ <=> trans-Oct-2-enoyl-[acp] + NADPH + H+ (R04959, EC 2.3.1.85, 1.3.1.-). Catalysed by fatty acid synthase, animal type: FASN; mitochondrial enoyl-[acyl-carrier protein] reductase / trans-2-enoyl-CoA reductase: MECR.
13) Octanoyl-[acp] + Malonyl-[acyl-carrier protein] <=> 3-Oxodecanoyl-[acp]. Octanoyl-[acp] + Malonyl-[acyl-carrier protein] <=> 3-Oxodecanoyl-[acp] + CO2 + Acyl-carrier protein (R04960, EC 2.3.1.179, 2.3.1.85). Catalysed by fatty acid synthase, animal type: FASN; 3-oxoacyl-[acyl-carrier-protein] synthase II: OXSM.
14) 3-Oxodecanoyl-[acp] <=> (3R)-3-Hydroxydecanoyl-[acyl-carrier protein]. (3R)-3-Hydroxydecanoyl-[acyl-carrier protein] + NADP+ <=> 3-Oxodecanoyl-[acp] + NADPH (R04534, EC 2.3.1.85). Catalysed by fatty acid synthase, animal type: FASN.
15) (3R)-3-Hydroxydecanoyl-[acyl-carrier protein] <=> trans-Dec-2-enoyl-[acp]. (3R)-3-Hydroxydecanoyl-[acyl-carrier protein] <=> trans-Dec-2-enoyl-[acp] + H2O (R04535, EC 2.3.1.85, 4.2.1.-). Catalysed by fatty acid synthase, animal type: FASN; 3-hydroxyacyl-thioester dehydratase, animal type: HTD2.
16) trans-Dec-2-enoyl-[acp] <=> Decanoyl-[acp]. Decanoyl-[acp] + NADP+ <=> trans-Dec-2-enoyl-[acp] + NADPH + H+ (R04962, EC 2.3.1.85, 1.3.1.-). Catalysed by fatty acid synthase, animal type: FASN; mitochondrial enoyl-[acyl-carrier protein] reductase / trans-2-enoyl-CoA reductase: MECR.
17) Decanoyl-[acp] + Malonyl-[acyl-carrier protein] <=> 3-Oxododecanoyl-[acp]. Decanoyl-[acp] + Malonyl-[acyl-carrier protein] <=> 3-Oxododecanoyl-[acp] + CO2 + Acyl-carrier protein (R04963, EC 2.3.1.179, 2.3.1.85). Catalysed by fatty acid synthase, animal type: FASN; 3-oxoacyl-[acyl-carrier-protein] synthase II: OXSM.
18) 3-Oxododecanoyl-[acp] <=> (3R)-3-Hydroxydodecanoyl-[acyl-carrier protein]. (3R)-3-Hydroxydodecanoyl-[acyl-carrier protein] + NADP+ <=> 3-Oxododecanoyl-[acp] + NADPH + H+ (R04964, EC 2.3.1.85). Catalysed by fatty acid synthase, animal type: FASN.
19) (3R)-3-Hydroxydodecanoyl-[acyl-carrier protein] <=> trans-Dodec-2-enoyl-[acp]. (3R)-3-Hydroxydodecanoyl-[acyl-carrier protein] <=> trans-Dodec-2-enoyl-[acp] + H2O (R04965, EC 2.3.1.85, 4.2.1.-). Catalysed by fatty acid synthase, animal type: FASN; 3-hydroxyacyl-thioester dehydratase, animal type: HTD2.
20) trans-Dodec-2-enoyl-[acp] <=> Dodecanoyl-[acyl-carrier protein]. Dodecanoyl-[acyl-carrier protein] + NADP+ <=> trans-Dodec-2-enoyl-[acp] + NADPH + H+ (R04725, EC 2.3.1.85, 1.3.1.-). Catalysed by fatty acid synthase, animal type: FASN; mitochondrial enoyl-[acyl-carrier protein] reductase / trans-2-enoyl-CoA reductase: MECR.
21) Dodecanoyl-[acyl-carrier protein] + Malonyl-[acyl-carrier protein] <=> 3-Oxotetradecanoyl-[acp]. Dodecanoyl-[acyl-carrier protein] + Malonyl-[acyl-carrier protein] <=> 3-Oxotetradecanoyl-[acp] + CO2 + Acyl-carrier protein (R04726, EC 2.3.1.179, 2.3.1.85). Catalysed by fatty acid synthase, animal type: FASN; 3-oxoacyl-[acyl-carrier-protein] synthase II: OXSM.
22) 3-Oxotetradecanoyl-[acp] <=> (3R)-3-Hydroxytetradecanoyl-[acyl-carrier protein]. (3R)-3-Hydroxytetradecanoyl-[acyl-carrier protein] + NADP+ <=> 3-Oxotetradecanoyl-[acp] + NADPH + H+ (R04566, EC 2.3.1.85). Catalysed by fatty acid synthase, animal type: FASN.
23) (3R)-3-Hydroxytetradecanoyl-[acyl-carrier protein] <=> trans-Tetradec-2-enoyl-[acp]. (3R)-3-Hydroxytetradecanoyl-[acyl-carrier protein] <=> trans-Tetradec-2-enoyl-[acp] + H2O (R04568, EC 2.3.1.85, 4.2.1.-). Catalysed by fatty acid synthase, animal type: FASN; 3-hydroxyacyl-thioester dehydratase, animal type: HTD2.
24) trans-Tetradec-2-enoyl-[acp] <=> Tetradecanoyl-[acp]. Tetradecanoyl-[acp] + NADP+ <=> trans-Tetradec-2-enoyl-[acp] + NADPH + H+ (R04967, EC 2.3.1.85, 1.3.1.-). Catalysed by fatty acid synthase, animal type: FASN; mitochondrial enoyl-[acyl-carrier protein] reductase / trans-2-enoyl-CoA reductase: MECR.
25) Tetradecanoyl-[acp] + Malonyl-[acyl-carrier protein] <=> 3-Oxohexadecanoyl-[acp]. Tetradecanoyl-[acp] + Malonyl-[acyl-carrier protein] <=> 3-Oxohexadecanoyl-[acp] + CO2 + Acyl-carrier protein (R04968, EC 2.3.1.179, 2.3.1.85). Catalysed by fatty acid synthase, animal type: FASN; 3-oxoacyl-[acyl-carrier-protein] synthase II: OXSM.
26) 3-Oxohexadecanoyl-[acp] <=> (3R)-3-Hydroxypalmitoyl-[acyl-carrier protein]. (3R)-3-Hydroxypalmitoyl-[acyl-carrier protein] + NADP+ <=> 3-Oxohexadecanoyl-[acp] + NADPH + H+ (R04543, EC 2.3.1.85). Catalysed by fatty acid synthase, animal type: FASN.
27) (3R)-3-Hydroxypalmitoyl-[acyl-carrier protein] <=> trans-Hexadec-2-enoyl-[acp]. (3R)-3-Hydroxypalmitoyl-[acyl-carrier protein] <=> trans-Hexadec-2-enoyl-[acp] + H2O (R04544, EC 2.3.1.85, 4.2.1.-). Catalysed by fatty acid synthase, animal type: FASN; 3-hydroxyacyl-thioester dehydratase, animal type: HTD2.
28) trans-Hexadec-2-enoyl-[acp] <=> Hexadecanoyl-[acp]. Hexadecanoyl-[acp] + NADP+ <=> trans-Hexadec-2-enoyl-[acp] + NADPH + H+ (R04970, EC 2.3.1.85, 1.3.1.-). Catalysed by fatty acid synthase, animal type: FASN; mitochondrial enoyl-[acyl-carrier protein] reductase / trans-2-enoyl-CoA reductase: MECR.

[beta-Oxidation (module M00087, complete in this genome)]
1) Palmitoyl-CoA <=> trans-Hexadec-2-enoyl-CoA. Palmitoyl-CoA + FAD <=> trans-Hexadec-2-enoyl-CoA + FADH2 (R01279, EC 1.3.3.6, 1.3.8.7). Catalysed by acyl-CoA oxidase: ACOX3 (136555723), ACOX1 (136566583); acyl-CoA dehydrogenase: ACADM (136560234).
2) trans-Hexadec-2-enoyl-CoA <=> (S)-3-Hydroxyhexadecanoyl-CoA. (S)-3-Hydroxyhexadecanoyl-CoA <=> trans-Hexadec-2-enoyl-CoA + H2O (R04738, EC 4.2.1.17). Catalysed by enoyl-CoA hydratase: ECHS1 (136559491); enoyl-CoA hydratase / 3-hydroxyacyl-CoA dehydrogenase / 3,2-trans-enoyl-CoA isomerase: EHHADH (136560708); enoyl-CoA hydratase / long-chain 3-hydroxyacyl-CoA dehydrogenase: HADHA (136555106).
3) (S)-3-Hydroxyhexadecanoyl-CoA <=> 3-Oxopalmitoyl-CoA. (S)-3-Hydroxyhexadecanoyl-CoA + NAD+ <=> 3-Oxopalmitoyl-CoA + NADH + H+ (R04737, EC 1.1.1.211, 1.1.1.35). Catalysed by 3-hydroxyacyl-CoA dehydrogenase: HADH (136555457); enoyl-CoA hydratase / 3-hydroxyacyl-CoA dehydrogenase / 3,2-trans-enoyl-CoA isomerase: EHHADH; enoyl-CoA hydratase / long-chain 3-hydroxyacyl-CoA dehydrogenase: HADHA.
4) 3-Oxopalmitoyl-CoA <=> Tetradecanoyl-CoA + Acetyl-CoA. Tetradecanoyl-CoA + Acetyl-CoA <=> CoA + 3-Oxopalmitoyl-CoA (R03991, EC 2.3.1.16). Catalysed by acetyl-CoA acyltransferase 2: ACAA2 (136568806); acetyl-CoA acyltransferase: HADHB (136555105); acetyl-CoA acyltransferase 1: ACAA1 (136557126).
5) Tetradecanoyl-CoA <=> trans-Tetradec-2-enoyl-CoA. Tetradecanoyl-CoA + FAD <=> trans-Tetradec-2-enoyl-CoA + FADH2 (R03990, EC 1.3.3.6, 1.3.8.7). Catalysed by acyl-CoA oxidase: ACOX3, ACOX1; acyl-CoA dehydrogenase: ACADM.
6) trans-Tetradec-2-enoyl-CoA <=> (S)-3-Hydroxytetradecanoyl-CoA. (S)-3-Hydroxytetradecanoyl-CoA <=> trans-Tetradec-2-enoyl-CoA + H2O (R04740, EC 4.2.1.17). Catalysed by enoyl-CoA hydratase: ECHS1; enoyl-CoA hydratase / 3-hydroxyacyl-CoA dehydrogenase / 3,2-trans-enoyl-CoA isomerase: EHHADH; enoyl-CoA hydratase / long-chain 3-hydroxyacyl-CoA dehydrogenase: HADHA.
7) (S)-3-Hydroxytetradecanoyl-CoA <=> 3-Oxotetradecanoyl-CoA. (S)-3-Hydroxytetradecanoyl-CoA + NAD+ <=> 3-Oxotetradecanoyl-CoA + NADH (R04739, EC 1.1.1.211, 1.1.1.35). Catalysed by 3-hydroxyacyl-CoA dehydrogenase: HADH; enoyl-CoA hydratase / 3-hydroxyacyl-CoA dehydrogenase / 3,2-trans-enoyl-CoA isomerase: EHHADH; enoyl-CoA hydratase / long-chain 3-hydroxyacyl-CoA dehydrogenase: HADHA.
8) 3-Oxotetradecanoyl-CoA <=> Lauroyl-CoA + Acetyl-CoA. Lauroyl-CoA + Acetyl-CoA <=> CoA + 3-Oxotetradecanoyl-CoA (R03858, EC 2.3.1.16). Catalysed by acetyl-CoA acyltransferase 2: ACAA2; acetyl-CoA acyltransferase: HADHB; acetyl-CoA acyltransferase 1: ACAA1.
9) Lauroyl-CoA <=> 2-trans-Dodecenoyl-CoA. Lauroyl-CoA + FAD <=> 2-trans-Dodecenoyl-CoA + FADH2 (R03857, EC 1.3.3.6, 1.3.8.7). Catalysed by acyl-CoA oxidase: ACOX3, ACOX1; acyl-CoA dehydrogenase: ACADM.
10) 2-trans-Dodecenoyl-CoA <=> (S)-3-Hydroxydodecanoyl-CoA. (S)-3-Hydroxydodecanoyl-CoA <=> 2-trans-Dodecenoyl-CoA + H2O (R04170, EC 4.2.1.17). Catalysed by enoyl-CoA hydratase: ECHS1; enoyl-CoA hydratase / 3-hydroxyacyl-CoA dehydrogenase / 3,2-trans-enoyl-CoA isomerase: EHHADH; enoyl-CoA hydratase / long-chain 3-hydroxyacyl-CoA dehydrogenase: HADHA.
11) (S)-3-Hydroxydodecanoyl-CoA <=> 3-Oxododecanoyl-CoA. (S)-3-Hydroxydodecanoyl-CoA + NAD+ <=> 3-Oxododecanoyl-CoA + NADH + H+ (R04741, EC 1.1.1.211, 1.1.1.35). Catalysed by 3-hydroxyacyl-CoA dehydrogenase: HADH; enoyl-CoA hydratase / 3-hydroxyacyl-CoA dehydrogenase / 3,2-trans-enoyl-CoA isomerase: EHHADH; enoyl-CoA hydratase / long-chain 3-hydroxyacyl-CoA dehydrogenase: HADHA.
12) 3-Oxododecanoyl-CoA <=> Decanoyl-CoA + Acetyl-CoA. Decanoyl-CoA + Acetyl-CoA <=> CoA + 3-Oxododecanoyl-CoA (R04742, EC 2.3.1.16). Catalysed by acetyl-CoA acyltransferase 2: ACAA2; acetyl-CoA acyltransferase: HADHB; acetyl-CoA acyltransferase 1: ACAA1.
13) Decanoyl-CoA <=> trans-Dec-2-enoyl-CoA. Decanoyl-CoA + FAD <=> trans-Dec-2-enoyl-CoA + FADH2 (R04754, EC 1.3.3.6, 1.3.8.7). Catalysed by acyl-CoA oxidase: ACOX3, ACOX1; acyl-CoA dehydrogenase: ACADM.
14) trans-Dec-2-enoyl-CoA <=> (S)-Hydroxydecanoyl-CoA. (S)-Hydroxydecanoyl-CoA <=> trans-Dec-2-enoyl-CoA + H2O (R04744, EC 4.2.1.17). Catalysed by enoyl-CoA hydratase: ECHS1; enoyl-CoA hydratase / 3-hydroxyacyl-CoA dehydrogenase / 3,2-trans-enoyl-CoA isomerase: EHHADH; enoyl-CoA hydratase / long-chain 3-hydroxyacyl-CoA dehydrogenase: HADHA.
15) (S)-Hydroxydecanoyl-CoA <=> 3-Oxodecanoyl-CoA. (S)-Hydroxydecanoyl-CoA + NAD+ <=> 3-Oxodecanoyl-CoA + NADH + H+ (R04743, EC 1.1.1.211, 1.1.1.35). Catalysed by 3-hydroxyacyl-CoA dehydrogenase: HADH; enoyl-CoA hydratase / 3-hydroxyacyl-CoA dehydrogenase / 3,2-trans-enoyl-CoA isomerase: EHHADH; enoyl-CoA hydratase / long-chain 3-hydroxyacyl-CoA dehydrogenase: HADHA.
16) 3-Oxodecanoyl-CoA <=> Octanoyl-CoA + Acetyl-CoA. Octanoyl-CoA + Acetyl-CoA <=> CoA + 3-Oxodecanoyl-CoA (R03778, EC 2.3.1.16). Catalysed by acetyl-CoA acyltransferase 2: ACAA2; acetyl-CoA acyltransferase: HADHB; acetyl-CoA acyltransferase 1: ACAA1.
17) Octanoyl-CoA <=> trans-Oct-2-enoyl-CoA. Octanoyl-CoA + FAD <=> trans-Oct-2-enoyl-CoA + FADH2 (R03777, EC 1.3.3.6, 1.3.8.7). Catalysed by acyl-CoA oxidase: ACOX3, ACOX1; acyl-CoA dehydrogenase: ACADM.
18) trans-Oct-2-enoyl-CoA <=> (S)-3-Hydroxyoctanoyl-CoA. (S)-3-Hydroxyoctanoyl-CoA <=> trans-Oct-2-enoyl-CoA + H2O (R04746, EC 4.2.1.17). Catalysed by enoyl-CoA hydratase: ECHS1; enoyl-CoA hydratase / 3-hydroxyacyl-CoA dehydrogenase / 3,2-trans-enoyl-CoA isomerase: EHHADH; enoyl-CoA hydratase / long-chain 3-hydroxyacyl-CoA dehydrogenase: HADHA.
19) (S)-3-Hydroxyoctanoyl-CoA <=> 3-Oxooctanoyl-CoA. (S)-3-Hydroxyoctanoyl-CoA + NAD+ <=> 3-Oxooctanoyl-CoA + NADH + H+ (R04745, EC 1.1.1.211, 1.1.1.35). Catalysed by 3-hydroxyacyl-CoA dehydrogenase: HADH; enoyl-CoA hydratase / 3-hydroxyacyl-CoA dehydrogenase / 3,2-trans-enoyl-CoA isomerase: EHHADH; enoyl-CoA hydratase / long-chain 3-hydroxyacyl-CoA dehydrogenase: HADHA.
20) 3-Oxooctanoyl-CoA <=> Hexanoyl-CoA + Acetyl-CoA. Hexanoyl-CoA + Acetyl-CoA <=> CoA + 3-Oxooctanoyl-CoA (R04747, EC 2.3.1.16). Catalysed by acetyl-CoA acyltransferase 2: ACAA2; acetyl-CoA acyltransferase: HADHB; acetyl-CoA acyltransferase 1: ACAA1.
21) Hexanoyl-CoA <=> trans-Hex-2-enoyl-CoA. Hexanoyl-CoA + FAD <=> trans-Hex-2-enoyl-CoA + FADH2 (R04751, EC 1.3.3.6, 1.3.8.1, 1.3.8.5, 1.3.8.7). Catalysed by acyl-CoA oxidase: ACOX3, ACOX1; butyryl-CoA dehydrogenase: ACADS (136564502); acyl-CoA dehydrogenase: ACADM; short-chain 2-methylacyl-CoA dehydrogenase: ACADSB (136559456).
22) trans-Hex-2-enoyl-CoA <=> (S)-Hydroxyhexanoyl-CoA. (S)-Hydroxyhexanoyl-CoA <=> trans-Hex-2-enoyl-CoA + H2O (R04749, EC 4.2.1.17). Catalysed by enoyl-CoA hydratase: ECHS1; enoyl-CoA hydratase / 3-hydroxyacyl-CoA dehydrogenase / 3,2-trans-enoyl-CoA isomerase: EHHADH; enoyl-CoA hydratase / long-chain 3-hydroxyacyl-CoA dehydrogenase: HADHA.
23) (S)-Hydroxyhexanoyl-CoA <=> 3-Oxohexanoyl-CoA. (S)-Hydroxyhexanoyl-CoA + NAD+ <=> 3-Oxohexanoyl-CoA + NADH + H+ (R04748, EC 1.1.1.211, 1.1.1.35). Catalysed by 3-hydroxyacyl-CoA dehydrogenase: HADH; enoyl-CoA hydratase / 3-hydroxyacyl-CoA dehydrogenase / 3,2-trans-enoyl-CoA isomerase: EHHADH; enoyl-CoA hydratase / long-chain 3-hydroxyacyl-CoA dehydrogenase: HADHA.
24) 3-Oxohexanoyl-CoA <=> Butanoyl-CoA + Acetyl-CoA. Acetyl-CoA + Butanoyl-CoA <=> CoA + 3-Oxohexanoyl-CoA (R01177, EC 2.3.1.16). Catalysed by acetyl-CoA acyltransferase 2: ACAA2; acetyl-CoA acyltransferase: HADHB; acetyl-CoA acyltransferase 1: ACAA1.
25) Butanoyl-CoA <=> Crotonoyl-CoA. Butanoyl-CoA + FAD <=> FADH2 + Crotonoyl-CoA (R01175, EC 1.3.3.6, 1.3.8.1, 1.3.8.7). Catalysed by acyl-CoA oxidase: ACOX3, ACOX1; butyryl-CoA dehydrogenase: ACADS; acyl-CoA dehydrogenase: ACADM; short-chain 2-methylacyl-CoA dehydrogenase: ACADSB.
26) Crotonoyl-CoA <=> (S)-3-Hydroxybutanoyl-CoA. (S)-3-Hydroxybutanoyl-CoA <=> Crotonoyl-CoA + H2O (R03026, EC 4.2.1.17). Catalysed by enoyl-CoA hydratase: ECHS1; enoyl-CoA hydratase / 3-hydroxyacyl-CoA dehydrogenase / 3,2-trans-enoyl-CoA isomerase: EHHADH; enoyl-CoA hydratase / long-chain 3-hydroxyacyl-CoA dehydrogenase: HADHA.
27) (S)-3-Hydroxybutanoyl-CoA <=> Acetoacetyl-CoA. (S)-3-Hydroxybutanoyl-CoA + NAD+ <=> Acetoacetyl-CoA + NADH + H+ (R01975, EC 1.1.1.35). Catalysed by 3-hydroxyacyl-CoA dehydrogenase: HADH; enoyl-CoA hydratase / 3-hydroxyacyl-CoA dehydrogenase / 3,2-trans-enoyl-CoA isomerase: EHHADH.
28) Acetoacetyl-CoA <=> Acetyl-CoA. 2 Acetyl-CoA <=> CoA + Acetoacetyl-CoA (R00238, EC 2.3.1.16). Catalysed by acetyl-CoA acyltransferase 2: ACAA2; acetyl-CoA acyltransferase: HADHB; acetyl-CoA acyltransferase 1: ACAA1.

[Fatty acid elongation in mitochondria (module M00085, complete in this genome)]
1) Acyl-CoA + Acetyl-CoA => 3-Oxoacyl-CoA. Acyl-CoA + Acetyl-CoA <=> CoA + 3-Oxoacyl-CoA (R00391, EC 2.3.1.16). Catalysed by acetyl-CoA acyltransferase 2: ACAA2; acetyl-CoA acyltransferase: HADHB.
2) 3-Oxoacyl-CoA => (3S)-3-Hydroxyacyl-CoA. (3S)-3-Hydroxyacyl-CoA + NAD+ <=> 3-Oxoacyl-CoA + NADH + H+ (R01778, EC 1.1.1.211, 1.1.1.35). Catalysed by 3-hydroxyacyl-CoA dehydrogenase: HADH; enoyl-CoA hydratase / long-chain 3-hydroxyacyl-CoA dehydrogenase: HADHA.
3) (3S)-3-Hydroxyacyl-CoA => trans-2,3-Dehydroacyl-CoA. (3S)-3-Hydroxyacyl-CoA <=> trans-2,3-Dehydroacyl-CoA + H2O (R02685, EC 4.2.1.17). Catalysed by enoyl-CoA hydratase: ECHS1; enoyl-CoA hydratase / long-chain 3-hydroxyacyl-CoA dehydrogenase: HADHA.
4) trans-2,3-Dehydroacyl-CoA => Acyl-CoA. Acyl-CoA + NADP+ <=> trans-2,3-Dehydroacyl-CoA + NADPH + H+ (R07162, EC 1.3.1.38). Catalysed by mitochondrial enoyl-[acyl-carrier protein] reductase / trans-2-enoyl-CoA reductase: MECR.
5) From the substrate of step 1: Butanoyl-CoA + Acetyl-CoA <=> 3-Oxohexanoyl-CoA. Reaction R01177 (ACAA2, HADHB, ACAA1), as in step 24 of module M00087.
6) 3-Oxohexanoyl-CoA <=> (S)-Hydroxyhexanoyl-CoA. Reaction R04748 (HADH, EHHADH, HADHA), as in step 23 of module M00087.
7) (S)-Hydroxyhexanoyl-CoA <=> trans-Hex-2-enoyl-CoA. Reaction R04749 (ECHS1, EHHADH, HADHA), as in step 22 of module M00087.
8) trans-Hex-2-enoyl-CoA <=> Hexanoyl-CoA. trans-Hex-2-enoyl-CoA + NADPH + H+ <=> Hexanoyl-CoA + NADP+ (R06985, EC 1.3.1.38). Catalysed by mitochondrial enoyl-[acyl-carrier protein] reductase / trans-2-enoyl-CoA reductase: MECR.
9) Hexanoyl-CoA + Acetyl-CoA <=> 3-Oxooctanoyl-CoA. Reaction R04747 (ACAA2, HADHB, ACAA1), as in step 20 of module M00087.
10) 3-Oxooctanoyl-CoA <=> (S)-3-Hydroxyoctanoyl-CoA. Reaction R04745 (HADH, EHHADH, HADHA), as in step 19 of module M00087.
11) (S)-3-Hydroxyoctanoyl-CoA <=> trans-Oct-2-enoyl-CoA. Reaction R04746 (ECHS1, EHHADH, HADHA), as in step 18 of module M00087.
12) trans-Oct-2-enoyl-CoA <=> Octanoyl-CoA. Octanoyl-CoA + NADP+ <=> trans-Oct-2-enoyl-CoA + NADPH + H+ (R03776, EC 1.3.1.38). Catalysed by mitochondrial enoyl-[acyl-carrier protein] reductase / trans-2-enoyl-CoA reductase: MECR.
13) Octanoyl-CoA + Acetyl-CoA <=> 3-Oxodecanoyl-CoA. Reaction R03778 (ACAA2, HADHB, ACAA1), as in step 16 of module M00087.
14) 3-Oxodecanoyl-CoA <=> (S)-Hydroxydecanoyl-CoA. Reaction R04743 (HADH, EHHADH, HADHA), as in step 15 of module M00087.
15) (S)-Hydroxydecanoyl-CoA <=> trans-Dec-2-enoyl-CoA. Reaction R04744 (ECHS1, EHHADH, HADHA), as in step 14 of module M00087.
16) trans-Dec-2-enoyl-CoA <=> Decanoyl-CoA. Decanoyl-CoA + NADP+ <=> trans-Dec-2-enoyl-CoA + NADPH + H+ (R04753, EC 1.3.1.38). Catalysed by mitochondrial enoyl-[acyl-carrier protein] reductase / trans-2-enoyl-CoA reductase: MECR.
17) Decanoyl-CoA + Acetyl-CoA <=> 3-Oxododecanoyl-CoA. Reaction R04742 (ACAA2, HADHB, ACAA1), as in step 12 of module M00087.
18) 3-Oxododecanoyl-CoA <=> (S)-3-Hydroxydodecanoyl-CoA. Reaction R04741 (HADH, EHHADH, HADHA), as in step 11 of module M00087.
19) (S)-3-Hydroxydodecanoyl-CoA <=> 2-trans-Dodecenoyl-CoA. Reaction R04170 (ECHS1, EHHADH, HADHA), as in step 10 of module M00087.
20) 2-trans-Dodecenoyl-CoA <=> Lauroyl-CoA. Lauroyl-CoA + NADP+ <=> 2-trans-Dodecenoyl-CoA + NADPH + H+ (R03856, EC 1.3.1.38). Catalysed by mitochondrial enoyl-[acyl-carrier protein] reductase / trans-2-enoyl-CoA reductase: MECR.
21) Lauroyl-CoA + Acetyl-CoA <=> 3-Oxotetradecanoyl-CoA. Reaction R03858 (ACAA2, HADHB, ACAA1), as in step 8 of module M00087.
22) 3-Oxotetradecanoyl-CoA <=> (S)-3-Hydroxytetradecanoyl-CoA. Reaction R04739 (HADH, EHHADH, HADHA), as in step 7 of module M00087.
23) (S)-3-Hydroxytetradecanoyl-CoA <=> trans-Tetradec-2-enoyl-CoA. Reaction R04740 (ECHS1, EHHADH, HADHA), as in step 6 of module M00087.
24) trans-Tetradec-2-enoyl-CoA <=> Tetradecanoyl-CoA. Tetradecanoyl-CoA + NADP+ <=> trans-Tetradec-2-enoyl-CoA + NADPH + H+ (R03989, EC 1.3.1.38). Catalysed by mitochondrial enoyl-[acyl-carrier protein] reductase / trans-2-enoyl-CoA reductase: MECR.
25) Tetradecanoyl-CoA + Acetyl-CoA <=> 3-Oxopalmitoyl-CoA. Reaction R03991 (ACAA2, HADHB, ACAA1), as in step 4 of module M00087.
26) 3-Oxopalmitoyl-CoA <=> (S)-3-Hydroxyhexadecanoyl-CoA. Reaction R04737 (HADH, EHHADH, HADHA), as in step 3 of module M00087.
27) (S)-3-Hydroxyhexadecanoyl-CoA <=> trans-Hexadec-2-enoyl-CoA. Reaction R04738 (ECHS1, EHHADH, HADHA), as in step 2 of module M00087.
28) trans-Hexadec-2-enoyl-CoA <=> Palmitoyl-CoA. Palmitoyl-CoA + NADP+ <=> trans-Hexadec-2-enoyl-CoA + NADPH + H+ (R01278, EC 1.3.1.38). Catalysed by mitochondrial enoyl-[acyl-carrier protein] reductase / trans-2-enoyl-CoA reductase: MECR.

[Lysine degradation, lysine => saccharopine => acetoacetyl-CoA (module M00032, complete in this genome)]
1) L-Lysine <=> N6-(L-1,3-Dicarboxypropyl)-L-lysine. N6-(L-1,3-Dicarboxypropyl)-L-lysine + NADP+ + H2O <=> L-Lysine + 2-Oxoglutarate + NADPH + H+ (R00716, EC 1.5.1.8). Catalysed by alpha-aminoadipic semialdehyde synthase: AASS (136557067).
2) N6-(L-1,3-Dicarboxypropyl)-L-lysine <=> L-2-Aminoadipate 6-semialdehyde. N6-(L-1,3-Dicarboxypropyl)-L-lysine + NAD+ + H2O <=> L-Glutamate + L-2-Aminoadipate 6-semialdehyde + NADH + H+ (R02313, EC 1.5.1.9). Catalysed by alpha-aminoadipic semialdehyde synthase: AASS.
3) L-2-Aminoadipate 6-semialdehyde <=> L-2-Aminoadipate. L-2-Aminoadipate 6-semialdehyde + NAD+ + H2O <=> L-2-Aminoadipate + NADH + H+ (R03102, EC 1.2.1.31). Catalysed by aldehyde dehydrogenase family 7 member A1: ALDH7A1 (136568654). Alternatively: L-2-Aminoadipate 6-semialdehyde + NADP+ + H2O <=> L-2-Aminoadipate + NADPH + H+ (R03103, EC 1.2.1.31). Catalysed by aldehyde dehydrogenase family 7 member A1: ALDH7A1.
4) L-2-Aminoadipate <=> 2-Oxoadipate. L-2-Aminoadipate + 2-Oxoglutarate <=> 2-Oxoadipate + L-Glutamate (R01939, EC 2.6.1.39). Catalysed by kynurenine/2-aminoadipate aminotransferase: AADAT (136556007).
5) 2-Oxoadipate + Enzyme N6-(lipoyl)lysine => [Dihydrolipoyllysine-residue succinyltransferase] S-glutaryldihydrolipoyllysine. 2-Oxoadipate + Enzyme N6-(lipoyl)lysine <=> [Dihydrolipoyllysine-residue succinyltransferase] S-glutaryldihydrolipoyllysine + CO2 (R01940, EC 1.2.4.-). Catalysed by 2-oxoadipate dehydrogenase E1 component: DHTKD1 (136557300). Alternatively: 2-Oxoadipate + Thiamin diphosphate <=> 4-Carboxy-1-hydroxybutyryl-ThPP + CO2 (R13166, EC 1.2.4.-). Catalysed by 2-oxoadipate dehydrogenase E1 component: DHTKD1. Then: 4-Carboxy-1-hydroxybutyryl-ThPP + Enzyme N6-(lipoyl)lysine <=> [Dihydrolipoyllysine-residue succinyltransferase] S-glutaryldihydrolipoyllysine + Thiamin diphosphate (R13167, EC 1.2.4.-). Catalysed by 2-oxoadipate dehydrogenase E1 component: DHTKD1.
6) [Dihydrolipoyllysine-residue succinyltransferase] S-glutaryldihydrolipoyllysine => Glutaryl-CoA. Glutaryl-CoA + Enzyme N6-(dihydrolipoyl)lysine <=> CoA + [Dihydrolipoyllysine-residue succinyltransferase] S-glutaryldihydrolipoyllysine (R02571, EC 2.3.1.61). Catalysed by 2-oxoglutarate dehydrogenase E2 component (dihydrolipoamide succinyltransferase): DLST (136558081).
Alternative to steps 5-6: 2-Oxoadipate <=> Glutaryl-CoA. 2-Oxoadipate + CoA + NAD+ <=> Glutaryl-CoA + CO2 + NADH + H+ (R01933, EC 1.2.1.-). Catalysed by dihydrolipoyl dehydrogenase: DLD (136557188); 2-oxoglutarate dehydrogenase E2 component (dihydrolipoamide succinyltransferase): DLST; 2-oxoadipate dehydrogenase E1 component: DHTKD1.
7) New starting compound: Enzyme N6-(dihydrolipoyl)lysine <=> Enzyme N6-(lipoyl)lysine. Enzyme N6-(dihydrolipoyl)lysine + NAD+ <=> Enzyme N6-(lipoyl)lysine + NADH + H+ (R07618, EC 1.8.1.4). Catalysed by dihydrolipoyl dehydrogenase: DLD.
8) From the product of step 6: Glutaryl-CoA <=> Crotonoyl-CoA. Glutaryl-CoA + Electron-transferring flavoprotein <=> Crotonoyl-CoA + Reduced electron-transferring flavoprotein + CO2 (R02488, EC 1.3.8.6). Catalysed by glutaryl-CoA dehydrogenase: GCDH (136570023).
9) Crotonoyl-CoA <=> (S)-3-Hydroxybutanoyl-CoA. Reaction R03026 (ECHS1, EHHADH, HADHA), as in step 26 of module M00087.
10) (S)-3-Hydroxybutanoyl-CoA <=> Acetoacetyl-CoA. Reaction R01975 (HADH, EHHADH), as in step 27 of module M00087.

[Gluconeogenesis, oxaloacetate => fructose-6P (module M00003, complete in this genome)]
1) Oxaloacetate <=> Phosphoenolpyruvate. GTP + Oxaloacetate <=> GDP + Phosphoenolpyruvate + CO2 (R00431, EC 4.1.1.32). Catalysed by phosphoenolpyruvate carboxykinase (GTP): PCK1 (136563995). Alternatively: ITP + Oxaloacetate <=> IDP + Phosphoenolpyruvate + CO2 (R00726, EC 4.1.1.32). Catalysed by phosphoenolpyruvate carboxykinase (GTP): PCK1.
2) Phosphoenolpyruvate <=> 2-Phospho-D-glycerate. 2-Phospho-D-glycerate <=> Phosphoenolpyruvate + H2O (R00658, EC 4.2.1.11). Catalysed by enolase 4: ENO4 (136559381).
3) 2-Phospho-D-glycerate <=> 3-Phospho-D-glycerate (R01518, EC 5.4.2.11). Catalysed by 2,3-bisphosphoglycerate-dependent phosphoglycerate mutase: PGAM1 (136559624); bisphosphoglycerate/phosphoglycerate mutase: BPGM (136556949).
4) 3-Phospho-D-glycerate <=> 3-Phospho-D-glyceroyl phosphate. ATP + 3-Phospho-D-glycerate <=> ADP + 3-Phospho-D-glyceroyl phosphate (R01512, EC 2.7.2.3). Catalysed by phosphoglycerate kinase: PGK1 (136562645).
5) 3-Phospho-D-glyceroyl phosphate <=> D-Glyceraldehyde 3-phosphate. D-Glyceraldehyde 3-phosphate + Orthophosphate + NAD+ <=> 3-Phospho-D-glyceroyl phosphate + NADH + H+ (R01061, EC 1.2.1.12). Catalysed by glyceraldehyde 3-phosphate dehydrogenase (phosphorylating): GAPDH (136571629).
6) D-Glyceraldehyde 3-phosphate <=> Glycerone phosphate (R01015, EC 5.3.1.1). Catalysed by triosephosphate isomerase (TIM): TPI1 (136569466).
7) Glycerone phosphate + D-Glyceraldehyde 3-phosphate <=> D-Fructose 1,6-bisphosphate. D-Fructose 1,6-bisphosphate <=> Glycerone phosphate + D-Glyceraldehyde 3-phosphate (R01068, EC 4.1.2.13). Catalysed by fructose-bisphosphate aldolase, class I: ALDOC (136565132), 136569502, ALDOA (136569837).
8) D-Fructose 1,6-bisphosphate <=> D-Fructose 6-phosphate. Reaction R00762.

[Heparan sulfate degradation (module M00078, complete in this genome)]
1) Heparan sulfate <=> (GlcA)2 (GlcN)1 (GlcNAc)1 (LIdoA)1 (S)4. Heparan sulfate + H2O <=> Heparan sulfate + G13034 (R07811, EC 3.2.1.166, 3.2.1.-). Catalysed by heparanase: HPSE (136555361); heparanase 2: HPSE2 (136559601).
2) (GlcA)2 (GlcN)1 (GlcNAc)1 (LIdoA)1 (S)4 <=> (GlcA)2 (GlcN)1 (GlcNAc)1 (LIdoA)1 (S)3. G13034 + H2O <=> G13035 + Sulfate (R07812, EC 3.1.6.13). Catalysed by iduronate 2-sulfatase: IDS (136562593).
3) (GlcA)2 (GlcN)1 (GlcNAc)1 (LIdoA)1 (S)3 <=> (GlcA)2 (GlcN)1 (GlcNAc)1 (S)3. G13035 + H2O <=> G13036 + L-Iduronic acid (R07813, EC 3.2.1.76). Catalysed by L-iduronidase: IDUA (136568605).
4) (GlcA)2 (GlcN)1 (GlcNAc)1 (S)3 <=> (GlcA)2 (GlcN)1 (GlcNAc)1 (S)2. G13036 + H2O <=> G13037 + Sulfate (R07814, EC 3.10.1.1). Catalysed by N-sulfoglucosamine sulfohydrolase: SGSH (136566617).
5) (GlcA)2 (GlcN)1 (GlcNAc)1 (S)2 <=> (GlcA)2 (GlcNAc)2 (S)2. Acetyl-CoA + G13037 <=> CoA + G13038 (R07815, EC 2.3.1.78). Catalysed by heparan-alpha-glucosaminide N-acetyltransferase: HGSNAT (136555443).
6) (GlcA)2 (GlcNAc)2 (S)2 <=> (GlcA)2 (GlcNAc)1 (S)2. G13038 + H2O <=> G13039 + N-Acetyl-D-glucosamine (R07816, EC 3.2.1.50). Catalysed by alpha-N-acetylglucosaminidase: NAGLU (136567317).
7) (GlcA)2 (GlcNAc)1 (S)2 <=> (GlcA)2 (GlcNAc)1 (S)1. Reaction R07817.
8) (GlcA)2 (GlcNAc)1 (S)1 <=> (GlcA)1 (GlcNAc)1 (S)1. G13040 + H2O <=> G09660 + D-Glucuronate (R07818, EC 3.2.1.31). Catalysed by beta-glucuronidase: GUSB (136565266).
9) (GlcA)1 (GlcNAc)1 (S)1 <=> (GlcA)1 (GlcNAc)1. G09660 + H2O <=> G02632 + Sulfate (R07819, EC 3.1.6.14). Catalysed by N-acetylglucosamine-6-sulfatase: GNS (136556766).

[Citrate cycle, first carbon oxidation, oxaloacetate => 2-oxoglutarate (module M00010, complete in this genome)]
1) Oxaloacetate + Acetyl-CoA <=> Citrate. Reaction R00351.
2) Citrate <=> Isocitrate. Citrate <=> cis-Aconitate + H2O (R01325, EC 4.2.1.3). Catalysed by aconitate hydratase: ACO2 (136556650), ACO1 (136569354). Then: Isocitrate <=> cis-Aconitate + H2O (R01900, EC 4.2.1.3). Catalysed by aconitate hydratase: ACO2, ACO1. Alternatively: Citrate <=> Isocitrate (R01324, EC 4.2.1.3). Catalysed by aconitate hydratase: ACO2, ACO1.
3) Isocitrate <=> 2-Oxoglutarate. Isocitrate + NADP+ <=> Oxalosuccinate + NADPH + H+ (R01899, EC 1.1.1.42). Catalysed by isocitrate dehydrogenase: IDH1 (136558937), IDH2 (136562350). Then: Oxalosuccinate <=> 2-Oxoglutarate + CO2 (R00268, EC 1.1.1.42). Catalysed by isocitrate dehydrogenase: IDH1, IDH2. Alternatively: Isocitrate + NADP+ <=> 2-Oxoglutarate + CO2 + NADPH + H+ (R00267, EC 1.1.1.42). Catalysed by isocitrate dehydrogenase: IDH1, IDH2. Alternatively: Isocitrate + NAD+ <=> 2-Oxoglutarate + CO2 + NADH + H+ (R00709, EC 1.1.1.41). Catalysed by isocitrate dehydrogenase (NAD+): IDH3B (136555807), IDH3A (136562019).

[N-glycan biosynthesis, complex type (module M00075, complete in this genome)]
1) (GlcNAc)3 (Man)5 (Asn)1 <=> (GlcNAc)3 (Man)3 (Asn)1. G00013 + 2 H2O <=> G00014 + 2 alpha-D-Mannose (R05984, EC 3.2.1.114). Catalysed by alpha-mannosidase II: MAN2A2 (136562144), MAN2A1 (136568762).
2) (GlcNAc)3 (Man)3 (Asn)1 <=> (GlcNAc)4 (Man)3 (Asn)1. UDP-N-acetyl-D-glucosamine + G00014 <=> UDP + G00015 (R05985, EC 2.4.1.143). Catalysed by alpha-1,6-mannosyl-glycoprotein beta-1,2-N-acetylglucosaminyltransferase: MGAT2 (136557910).
3) (GlcNAc)4 (Man)3 (Asn)1 <=> (GlcNAc)5 (Man)3 (Asn)1. UDP-N-acetyl-D-glucosamine + G00015 <=> UDP + G00019 (R05986, EC 2.4.1.144). Catalysed by beta-1,4-mannosyl-glycoprotein beta-1,4-N-acetylglucosaminyltransferase: MGAT3 (136556474).
4) From the product of step 2: (GlcNAc)4 (Man)3 (Asn)1 <=> (GlcNAc)5 (Man)3 (Asn)1. UDP-N-acetyl-D-glucosamine + G00015 <=> UDP + G00020 (R05987, EC 2.4.1.145). Catalysed by alpha-1,3-mannosylglycoprotein beta-1,4-N-acetylglucosaminyltransferase A/B: MGAT4A (136553580), MGAT4D (136555880), MGAT4B (136563050).
5) (GlcNAc)5 (Man)3 (Asn)1 <=> (GlcNAc)6 (Man)3 (Asn)1. Reaction R05991.
6) (GlcNAc)6 (Man)3 (Asn)1 <=> (GlcNAc)7 (Man)3 (Asn)1. UDP-N-acetyl-D-glucosamine + G00021 <=> UDP + G00022 (R05992, EC 2.4.1.201). Catalysed by alpha-1,3-mannosylglycoprotein beta-1,4-N-acetylglucosaminyltransferase C: MGAT4C (136556469).
7) From the product of step 2: (GlcNAc)4 (Man)3 (Asn)1 <=> Core fucose. GDP-L-fucose + G00015 <=> GDP + Core fucose (R05988, EC 2.4.1.68). Catalysed by glycoprotein 6-alpha-L-fucosyltransferase: FUT8 (136557770).
8) Core fucose <=> (Gal)2 (GlcNAc)4 (LFuc)1 (Man)3 (Asn)1. 2 UDP-D-galactose + Core fucose <=> 2 UDP + G00017 (R05989, EC 2.4.1.38). Catalysed by beta-1,4-galactosyltransferase 1: B4GALT1 (136568984); beta-1,4-galactosyltransferase 2: B4GALT2 (136560385); beta-1,4-galactosyltransferase 3: B4GALT3 (136568371), 136569016.
9) (Gal)2 (GlcNAc)4 (LFuc)1 (Man)3 (Asn)1 <=> DS 3. Reaction R05990.
